# Metabolic pathways - Pseudoalteromonas piratica (part 5 of 8)
KEGG pathway pseo01100
Organism: Pseudoalteromonas piratica (Prokaryotes > Bacteria > other Gammaproteobacteria > Pseudoalteromonas)
Derived from the reference map by orthology, which does not show that the pathway is active here.

PreQ1 biosynthesis, GTP => 7-Aminomethyl-7-deazaguanine (module M00988, partly present):
Step 3: 2,5-Diaminopyrimidine nucleoside triphosphate <=> 2,5-Diamino-6-(5'-triphosphoryl-3',4'-trihydroxy-2'-oxopentyl)-amino-4-oxopyrimidine. Reaction R05048 (OM33_02960, folE), as in step 3 of module M00126.
Step 4: 2,5-Diamino-6-(5'-triphosphoryl-3',4'-trihydroxy-2'-oxopentyl)-amino-4-oxopyrimidine <=> 7,8-Dihydroneopterin 3'-triphosphate. Reaction R04639 (OM33_02960, folE), as in step 4 of module M00126.
Step 5: 7,8-Dihydroneopterin 3'-triphosphate <=> 6-Carboxy-5,6,7,8-tetrahydropterin. Reaction R09959. No gene is listed for this step.
Step 6: 6-Carboxy-5,6,7,8-tetrahydropterin <=> 7-Carboxy-7-carbaguanine. 6-Carboxy-5,6,7,8-tetrahydropterin <=> 7-Carboxy-7-carbaguanine + Ammonia (R10002, EC 4.3.99.3). Catalysed by 7-carboxy-7-deazaguanine synthase: OM33_08705.
Step 7: 7-Carboxy-7-carbaguanine <=> 7-Cyano-7-carbaguanine. 2 ATP + Ammonia + 7-Carboxy-7-carbaguanine <=> 2 AMP + 2 Diphosphate + 7-Cyano-7-carbaguanine (R09978, EC 6.3.4.20). Catalysed by 7-cyano-7-deazaguanine synthase: OM33_08700.
Step 8: 7-Cyano-7-carbaguanine <=> 7-Aminomethyl-7-carbaguanine. 7-Aminomethyl-7-carbaguanine + 2 NADP+ <=> 7-Cyano-7-carbaguanine + 2 NADPH + 2 H+ (R07605, EC 1.7.1.13). Catalysed by 7-cyano-7-deazaguanine reductase: queF (OM33_12025).

De novo pyrimidine biosynthesis, glutamine (+ PRPP) => UMP (module M00051, partly present):
Step 1: L-Glutamine <=> Carbamoyl phosphate. 2 ATP + L-Glutamine + HCO3- + H2O <=> 2 ADP + Orthophosphate + L-Glutamate + Carbamoyl phosphate (R00575, EC 6.3.5.5). Catalysed by carbamoyl-phosphate synthase large subunit: OM33_05060, carB (OM33_20585); carbamoyl-phosphate synthase small subunit: OM33_20590.
Step 2: Carbamoyl phosphate <=> N-Carbamoyl-L-aspartate. Carbamoyl phosphate + L-Aspartate <=> Orthophosphate + N-Carbamoyl-L-aspartate (R01397, EC 2.1.3.2). Catalysed by aspartate carbamoyltransferase catalytic subunit: OM33_14480.
Step 3: N-Carbamoyl-L-aspartate <=> (S)-Dihydroorotate. (S)-Dihydroorotate + H2O <=> N-Carbamoyl-L-aspartate (R01993, EC 3.5.2.3). Catalysed by dihydroorotase: OM33_11860, OM33_15635.
Step 4: (S)-Dihydroorotate <=> Orotate. (S)-Dihydroorotate + Quinone <=> Orotate + Hydroquinone (R01868, EC 1.3.5.2). Catalysed by dihydroorotate dehydrogenase: OM33_11050.
Step 5: Orotate + 5-Phospho-alpha-D-ribose 1-diphosphate <=> Orotidine 5'-phosphate. Orotidine 5'-phosphate + Diphosphate <=> Orotate + 5-Phospho-alpha-D-ribose 1-diphosphate (R01870, EC 2.4.2.10). Catalysed by orotate phosphoribosyltransferase: pyrE (OM33_00690).
Step 6: Orotidine 5'-phosphate <=> UMP. Orotidine 5'-phosphate <=> UMP + CO2 (R00965, EC 4.1.1.23). Catalysed by orotidine-5'-phosphate decarboxylase: OM33_10650.

Formaldehyde assimilation, serine pathway (module M00346, partly present):
Step 1: Glycine <=> L-Serine. 5,10-Methylenetetrahydrofolate + Glycine + H2O <=> Tetrahydrofolate + L-Serine (R00945, EC 2.1.2.1). Catalysed by glycine hydroxymethyltransferase: glyA (OM33_13600).
Step 2: L-Serine <=> Hydroxypyruvate. Reaction R00588. No gene is listed for this step.
Step 3: Hydroxypyruvate <=> D-Glycerate. D-Glycerate + NAD+ <=> Hydroxypyruvate + NADH + H+ (R01388, EC 1.1.1.29, 1.1.1.81). Catalysed by glycerate dehydrogenase: OM33_06260; glyoxylate/hydroxypyruvate reductase: OM33_07440.
Step 4: D-Glycerate <=> 2-Phospho-D-glycerate. Reaction R08572. No gene is listed for this step.
Step 5: 2-Phospho-D-glycerate <=> Phosphoenolpyruvate. Reaction R00658 (eno), as in step 9 of module M00001.
Step 6: Phosphoenolpyruvate <=> Oxaloacetate. Reaction R00345 (OM33_17210), as in step 3 of module M00173.
Step 7: Oxaloacetate <=> (S)-Malate. Reaction R00342 (OM33_13805), as in step 10 of module M00009.
Step 8: (S)-Malate <=> L-Malyl-CoA. Reaction R01256. No gene is listed for this step.
Step 9: L-Malyl-CoA <=> Glyoxylate. Reaction R00473. No gene is listed for this step.
Step 10: Glyoxylate <=> Glycine. Reaction R00588. No gene is listed for this step.

Tyrosine degradation, tyrosine => homogentisate (module M00044, partly present):
Step 1: L-Tyrosine <=> 3-(4-Hydroxyphenyl)pyruvate. L-Tyrosine + 2-Oxoglutarate <=> 3-(4-Hydroxyphenyl)pyruvate + L-Glutamate (R00734, EC 2.6.1.1, 2.6.1.9). Catalysed by aspartate aminotransferase: OM33_07655; histidinol-phosphate aminotransferase: OM33_18420.
Step 2: 3-(4-Hydroxyphenyl)pyruvate <=> Homogentisate. 3-(4-Hydroxyphenyl)pyruvate + Oxygen <=> Homogentisate + CO2 (R02521, EC 1.13.11.27). Catalysed by 4-hydroxyphenylpyruvate dioxygenase: OM33_08090.
Step 3: Homogentisate <=> 4-Maleylacetoacetate. Homogentisate + Oxygen <=> 4-Maleylacetoacetate (R02519, EC 1.13.11.5). Catalysed by homogentisate 1,2-dioxygenase: OM33_19310.
Step 4: 4-Maleylacetoacetate <=> 4-Fumarylacetoacetate (R03181, EC 5.2.1.2). Catalysed by maleylacetoacetate isomerase: OM33_19315.
Step 5: 4-Fumarylacetoacetate <=> Acetoacetate + Fumarate. Acetoacetate + Fumarate <=> 4-Fumarylacetoacetate + H2O (R01364, EC 3.7.1.2). Catalysed by fumarylacetoacetase: OM33_08085.

Pantothenate biosynthesis, valine/L-aspartate => pantothenate (module M00119, partly present):
Step 1: L-Valine <=> 3-Methyl-2-oxobutanoic acid. Reaction R01214 (OM33_01720, OM33_18940), as in step 5 of module M00019.
Step 2: 3-Methyl-2-oxobutanoic acid <=> 2-Dehydropantoate. 5,10-Methylenetetrahydrofolate + 3-Methyl-2-oxobutanoic acid + H2O <=> Tetrahydrofolate + 2-Dehydropantoate (R01226, EC 2.1.2.11). Catalysed by 3-methyl-2-oxobutanoate hydroxymethyltransferase: panB (OM33_05840).
Step 3: 2-Dehydropantoate <=> (R)-Pantoate. (R)-Pantoate + NADP+ <=> 2-Dehydropantoate + NADPH + H+ (R02472, EC 1.1.1.169). Catalysed by 2-dehydropantoate 2-reductase: OM33_00890.
Step 4: New starting compound: L-Aspartate <=> beta-Alanine. L-Aspartate <=> beta-Alanine + CO2 (R00489, EC 4.1.1.11). Catalysed by aspartate 1-decarboxylase: OM33_00320.
Step 5: (R)-Pantoate + beta-Alanine <=> Pantothenate. ATP + (R)-Pantoate + beta-Alanine <=> AMP + Diphosphate + Pantothenate (R02473, EC 6.3.2.1). Catalysed by pantoate--beta-alanine ligase: OM33_05835.

Pyrimidine deoxyribonucleotide biosynthesis, UDP => dTTP (module M00938, partly present):
Step 1: UDP <=> dUDP. Reaction R02018 (OM33_10600, OM33_10595), as in step 7 of module M00053.
Step 2: dUDP <=> dUTP. Reaction R02331 (OM33_06400), as in step 8 of module M00053.
Step 3: dUTP <=> dUMP. Reaction R02100. No gene is listed for this step.
Step 4: dUMP <=> dTMP. dUMP + 5,10-Methylenetetrahydrofolate <=> Dihydrofolate + dTMP (R02101, EC 2.1.1.45). Catalysed by thymidylate synthase: OM33_06980.
Step 5: dTMP <=> dTDP. ATP + dTMP <=> ADP + dTDP (R02094, EC 2.7.4.9). Catalysed by dTMP kinase: OM33_11365.
Step 6: dTDP <=> dTTP. ATP + dTDP <=> ADP + dTTP (R02093, EC 2.7.4.6). Catalysed by nucleoside-diphosphate kinase: OM33_06400.

NAD biosynthesis, tryptophan => quinolinate => NAD (module M00912, partly present):
Step 1: L-Tryptophan <=> L-Formylkynurenine. L-Tryptophan + Oxygen <=> L-Formylkynurenine (R00678, EC 1.13.11.11). Catalysed by tryptophan 2,3-dioxygenase: OM33_19070.
Step 2: L-Formylkynurenine <=> L-Kynurenine. Reaction R01959. No gene is listed for this step.
Step 3: L-Kynurenine <=> 3-Hydroxy-L-kynurenine. Reaction R01960. No gene is listed for this step.
Step 4: 3-Hydroxy-L-kynurenine <=> 3-Hydroxyanthranilate. 3-Hydroxy-L-kynurenine + H2O <=> 3-Hydroxyanthranilate + L-Alanine (R02668, EC 3.7.1.3). Catalysed by kynureninase: OM33_19065.
Step 5: 3-Hydroxyanthranilate <=> 2-Amino-3-carboxymuconate semialdehyde. Reaction R02665. No gene is listed for this step.
Step 6: 2-Amino-3-carboxymuconate semialdehyde <=> Quinolinate. Quinolinate + H2O <=> 2-Amino-3-carboxymuconate semialdehyde (R04293). Non-enzymatic.
Step 7: Quinolinate <=> Nicotinate D-ribonucleotide. Reaction R03348 (OM33_13880), as in step 3 of module M00115.
Step 8: Nicotinate D-ribonucleotide <=> Deamino-NAD+. Reaction R03005 (OM33_09070), as in step 4 of module M00115.
Step 9: Deamino-NAD+ <=> NAD+. Reaction R00189 (nadE), as in step 5 of module M00115.

ADP-LDmanHep biosynthesis, sedoheptulose-7P => ADP-LDmanHep (module M00064, partly present):
Step 1: Sedoheptulose 7-phosphate <=> D-glycero-beta-D-manno-Heptose 7-phosphate (R05645, EC 5.3.1.28). Catalysed by D-sedoheptulose 7-phosphate isomerase: OM33_06540.
Step 2: D-glycero-beta-D-manno-Heptose 7-phosphate <=> D-glycero-beta-D-manno-Heptose 1,7-bisphosphate. ATP + D-glycero-beta-D-manno-Heptose 7-phosphate <=> ADP + D-glycero-beta-D-manno-Heptose 1,7-bisphosphate (R05646, EC 2.7.1.167). Catalysed by D-beta-D-heptose 7-phosphate kinase / D-beta-D-heptose 1-phosphate adenosyltransferase: OM33_06545.
Step 3: D-glycero-beta-D-manno-Heptose 1,7-bisphosphate <=> D-glycero-beta-D-manno-Heptose 1-phosphate. D-glycero-beta-D-manno-Heptose 1,7-bisphosphate + H2O <=> D-glycero-beta-D-manno-Heptose 1-phosphate + Orthophosphate (R05647, EC 3.1.3.82). Catalysed by D-glycero-D-manno-heptose 1,7-bisphosphate phosphatase: OM33_06560.
Step 4: D-glycero-beta-D-manno-Heptose 1-phosphate <=> ADP-D-glycero-beta-D-manno-heptose. ATP + D-glycero-beta-D-manno-Heptose 1-phosphate <=> Diphosphate + ADP-D-glycero-beta-D-manno-heptose (R05644, EC 2.7.7.70). Catalysed by D-beta-D-heptose 7-phosphate kinase / D-beta-D-heptose 1-phosphate adenosyltransferase: OM33_06545.
Step 5: ADP-D-glycero-beta-D-manno-heptose <=> ADP-L-glycero-beta-D-manno-heptose. Reaction R05176. No gene is listed for this step.

Arginine succinyltransferase pathway, arginine => glutamate (module M00879, partly present):
Step 1: L-Arginine <=> N2-Succinyl-L-arginine. Succinyl-CoA + L-Arginine <=> CoA + N2-Succinyl-L-arginine (R00832, EC 2.3.1.109). Catalysed by arginine N-succinyltransferase: OM33_01375, OM33_18810.
Step 2: N2-Succinyl-L-arginine <=> N2-Succinyl-L-ornithine. N2-Succinyl-L-arginine + 2 H2O <=> N2-Succinyl-L-ornithine + CO2 + 2 Ammonia (R04189, EC 3.5.3.23). Catalysed by succinylarginine dihydrolase: OM33_17205.
Step 3: N2-Succinyl-L-ornithine <=> N-Succinyl-L-glutamate 5-semialdehyde. Reaction R04217. No gene is listed for this step.
Step 4: N-Succinyl-L-glutamate 5-semialdehyde <=> N-Succinyl-L-glutamate. N-Succinyl-L-glutamate 5-semialdehyde + NAD+ + H2O <=> N-Succinyl-L-glutamate + NADH + H+ (R05049, EC 1.2.1.71). Catalysed by succinylglutamic semialdehyde dehydrogenase: astD (OM33_01370).
Step 5: N-Succinyl-L-glutamate <=> L-Glutamate. N-Succinyl-L-glutamate + H2O <=> L-Glutamate + Succinate (R00411, EC 3.5.1.96). Catalysed by succinylglutamate desuccinylase: OM33_10880.

Adenine ribonucleotide degradation, AMP => Urate (module M00958, partly present):
Step 1: AMP <=> IMP. Reaction R00181. No gene is listed for this step.
Step 2: IMP <=> Inosine. IMP + H2O <=> Inosine + Orthophosphate (R01126, EC 3.1.3.5, 3.1.3.-). Catalysed by 5'/3'-nucleotidase: OM33_06130; 5'-nucleotidase / UDP-sugar diphosphatase: OM33_02105, ushA (OM33_19275); GMP/IMP 5'-nucleotidase: OM33_04185.
Step 3: From the substrate of step 1: AMP <=> Adenosine. AMP + H2O <=> Adenosine + Orthophosphate (R00183, EC 3.1.3.5). Catalysed by 5'/3'-nucleotidase: OM33_06130; 5'-nucleotidase / UDP-sugar diphosphatase: OM33_02105, ushA.
Step 4: Adenosine <=> Inosine. Adenosine + H2O <=> Inosine + Ammonia (R01560, EC 3.5.4.4). Catalysed by adenosine deaminase: OM33_03495; purine-nucleoside/S-methyl-5'-thioadenosine phosphorylase / adenosine deaminase: OM33_07560.
Step 5: Inosine <=> Hypoxanthine. Inosine + Orthophosphate <=> Hypoxanthine + alpha-D-Ribose 1-phosphate (R01863, EC 2.4.2.1). Catalysed by purine-nucleoside phosphorylase: deoD (OM33_02805), deoD (OM33_15315); purine-nucleoside/S-methyl-5'-thioadenosine phosphorylase / adenosine deaminase: OM33_07560.
Step 6: Hypoxanthine <=> Xanthine. Reaction R01768 or R01769. No gene is listed for this step.
Step 7: Xanthine <=> Urate. Reaction R02103 or R02107. No gene is listed for this step.

UDP-ManNAc3NAcA biosynthesis, UDP-GlcNAc => UDP-ManNAc3NAcA (module M01035, partly present):
Step 1: UDP-N-acetyl-alpha-D-glucosamine <=> UDP-N-acetyl-2-amino-2-deoxy-D-glucuronate. UDP-N-acetyl-alpha-D-glucosamine + 2 NAD+ + H2O <=> UDP-N-acetyl-2-amino-2-deoxy-D-glucuronate + 2 NADH + 2 H+ (R00421, EC 1.1.1.136). Catalysed by UDP-N-acetyl-D-glucosamine dehydrogenase: OM33_04945.
Step 2: UDP-N-acetyl-2-amino-2-deoxy-D-glucuronate <=> UDP-2-acetamido-2-deoxy-alpha-D-ribo-hex-3-uluronate. UDP-N-acetyl-2-amino-2-deoxy-D-glucuronate + NAD+ <=> UDP-2-acetamido-2-deoxy-alpha-D-ribo-hex-3-uluronate + NADH + H+ (R10140, EC 1.1.1.335). Catalysed by UDP-N-acetyl-2-amino-2-deoxyglucuronate dehydrogenase: OM33_04950.
Step 3: UDP-2-acetamido-2-deoxy-alpha-D-ribo-hex-3-uluronate <=> UDP-2-acetamido-3-amino-2,3-dideoxy-alpha-D-glucuronate. UDP-2-acetamido-2-deoxy-alpha-D-ribo-hex-3-uluronate + L-Glutamate <=> UDP-2-acetamido-3-amino-2,3-dideoxy-alpha-D-glucuronate + 2-Oxoglutarate (R10141, EC 2.6.1.98). Catalysed by UDP-2-acetamido-2-deoxy-ribo-hexuluronate aminotransferase: OM33_04960.
Step 4: UDP-2-acetamido-3-amino-2,3-dideoxy-alpha-D-glucuronate <=> UDP-2,3-diacetamido-2,3-dideoxy-alpha-D-glucuronate. Acetyl-CoA + UDP-2-acetamido-3-amino-2,3-dideoxy-alpha-D-glucuronate <=> CoA + UDP-2,3-diacetamido-2,3-dideoxy-alpha-D-glucuronate (R10100, EC 2.3.1.201). Catalysed by UDP-2-acetamido-3-amino-2,3-dideoxy-glucuronate N-acetyltransferase: OM33_04955.
Step 5: UDP-2,3-diacetamido-2,3-dideoxy-alpha-D-glucuronate <=> UDP-2,3-diacetamido-2,3-dideoxy-alpha-D-mannuronate. Reaction R09600. No gene is listed for this step.

Phenylalanine biosynthesis, chorismate => phenylpyruvate => phenylalanine (module M00024, partly present):
Step 1: Chorismate <=> Prephenate (R01715, EC 5.4.99.5). Catalysed by chorismate mutase / prephenate dehydratase: OM33_07625; chorismate mutase / prephenate dehydrogenase: tyrA (OM33_07620).
Step 2: Prephenate <=> Phenylpyruvate. Prephenate <=> Phenylpyruvate + H2O + CO2 (R01373, EC 4.2.1.51). Catalysed by chorismate mutase / prephenate dehydratase: OM33_07625.
Step 3: Phenylpyruvate <=> L-Phenylalanine. L-Phenylalanine + 2-Oxoglutarate <=> Phenylpyruvate + L-Glutamate (R00694, EC 2.6.1.1, 2.6.1.9). Catalysed by aspartate aminotransferase: OM33_07655; histidinol-phosphate aminotransferase: OM33_18420.

C1-unit interconversion, prokaryotes (module M00140, partly present):
Step 1: Tetrahydrofolate <=> 5,10-Methylenetetrahydrofolate. Reaction R00945 (glyA), as in step 1 of module M00346.
Step 2: 5,10-Methylenetetrahydrofolate <=> 5,10-Methenyltetrahydrofolate. 5,10-Methylenetetrahydrofolate + NADP+ <=> 5,10-Methenyltetrahydrofolate + NADPH (R01220, EC 1.5.1.5). Catalysed by methylenetetrahydrofolate dehydrogenase (NADP+) / methenyltetrahydrofolate cyclohydrolase: OM33_12975.
Step 3: 5,10-Methenyltetrahydrofolate <=> 10-Formyltetrahydrofolate. 5,10-Methenyltetrahydrofolate + H2O <=> 10-Formyltetrahydrofolate + H+ (R01655, EC 3.5.4.9). Catalysed by methylenetetrahydrofolate dehydrogenase (NADP+) / methenyltetrahydrofolate cyclohydrolase: OM33_12975.
Step 4: 10-Formyltetrahydrofolate <=> Tetrahydrofolate. Reaction R00943. No gene is listed for this step.

Isoleucine biosynthesis, pyruvate => 2-oxobutanoate (module M00535, partly present):
Step 1: Pyruvate <=> (R)-2-Methylmalate. Reaction R07399. No gene is listed for this step.
Step 2: (R)-2-Methylmalate <=> 2-Methylmaleate. (R)-2-Methylmalate <=> 2-Methylmaleate + H2O (R03896, EC 4.2.1.35). Catalysed by 3-isopropylmalate/(R)-2-methylmalate dehydratase large subunit: OM33_04575; 3-isopropylmalate/(R)-2-methylmalate dehydratase small subunit: OM33_04580.
Step 3: 2-Methylmaleate <=> D-erythro-3-Methylmalate. 2-Methylmaleate + H2O <=> D-erythro-3-Methylmalate (R03898, EC 4.2.1.35). Catalysed by 3-isopropylmalate/(R)-2-methylmalate dehydratase large subunit: OM33_04575; 3-isopropylmalate/(R)-2-methylmalate dehydratase small subunit: OM33_04580.
Step 4: D-erythro-3-Methylmalate <=> 2-Oxobutanoate. 2-Oxobutanoate + CO2 + NADH + H+ <=> D-erythro-3-Methylmalate + NAD+ (R00994, EC 1.1.1.85). Catalysed by 3-isopropylmalate dehydrogenase: OM33_04570.

Thiamine salvage pathway, HMP/HET => TMP (module M00899, partly present):
Step 1: 5-(2-Hydroxyethyl)-4-methylthiazole <=> 4-Methyl-5-(2-phosphooxyethyl)thiazole. Reaction R04448. No gene is listed for this step.
Step 2: New starting compound: 4-Amino-5-hydroxymethyl-2-methylpyrimidine <=> 4-Amino-2-methyl-5-(phosphooxymethyl)pyrimidine. ATP + 4-Amino-5-hydroxymethyl-2-methylpyrimidine <=> ADP + 4-Amino-2-methyl-5-(phosphooxymethyl)pyrimidine (R03471, EC 2.7.1.49). Catalysed by hydroxymethylpyrimidine kinase / phosphomethylpyrimidine kinase / thiamine-phosphate diphosphorylase: OM33_05300.
Step 3: 4-Amino-2-methyl-5-(phosphooxymethyl)pyrimidine <=> 4-Amino-5-hydroxymethyl-2-methylpyrimidine diphosphate. Reaction R04509 (OM33_05300), as in step 7 of module M00895.
Step 4: 4-Amino-5-hydroxymethyl-2-methylpyrimidine diphosphate + 4-Methyl-5-(2-phosphooxyethyl)thiazole <=> Thiamin monophosphate. 4-Amino-5-hydroxymethyl-2-methylpyrimidine diphosphate + 4-Methyl-5-(2-phosphooxyethyl)thiazole <=> Diphosphate + Thiamin monophosphate (R03223, EC 2.5.1.3). Catalysed by hydroxymethylpyrimidine kinase / phosphomethylpyrimidine kinase / thiamine-phosphate diphosphorylase: OM33_05300.

C10-C20 isoprenoid biosynthesis, bacteria (module M00364, partly present):
Step 1: Dimethylallyl diphosphate + Isopentenyl diphosphate <=> Geranyl diphosphate. Dimethylallyl diphosphate + Isopentenyl diphosphate <=> Diphosphate + Geranyl diphosphate (R01658, EC 2.5.1.1). Catalysed by farnesyl diphosphate synthase: OM33_13545.
Step 2: Geranyl diphosphate + Isopentenyl diphosphate <=> trans,trans-Farnesyl diphosphate. Geranyl diphosphate + Isopentenyl diphosphate <=> Diphosphate + trans,trans-Farnesyl diphosphate (R02003, EC 2.5.1.10). Catalysed by farnesyl diphosphate synthase: OM33_13545.
Step 3: trans,trans-Farnesyl diphosphate + Isopentenyl diphosphate <=> Geranylgeranyl diphosphate. Reaction R02061. No gene is listed for this step.

Glycogen degradation, glycogen => glucose-6P (module M00855, partly present):
Step 1: Starch <=> D-Glucose 1-phosphate. Starch + Orthophosphate <=> Amylose + D-Glucose 1-phosphate (R02111, EC 2.4.1.1). Catalysed by glycogen phosphorylase: OM33_16325.
Step 2: D-Glucose 1-phosphate <=> D-Glucose 6-phosphate (R08639, EC 5.4.2.2). Catalysed by phosphoglucomutase: OM33_10885.

Guanine ribonucleotide degradation, GMP => Urate (module M00959, partly present):
Step 1: GMP <=> Guanosine. GMP + H2O <=> Guanosine + Orthophosphate (R01227, EC 3.1.3.5, 3.1.3.-). Catalysed by 5'/3'-nucleotidase: OM33_06130; 5'-nucleotidase / UDP-sugar diphosphatase: OM33_02105, ushA; GMP/IMP 5'-nucleotidase: OM33_04185.
Step 2: Guanosine <=> Guanine. Guanosine + Orthophosphate <=> Guanine + alpha-D-Ribose 1-phosphate (R02147, EC 2.4.2.1). Catalysed by purine-nucleoside phosphorylase: deoD; purine-nucleoside/S-methyl-5'-thioadenosine phosphorylase / adenosine deaminase: OM33_07560.
Step 3: Guanine <=> Xanthine. Reaction R01676. No gene is listed for this step.
Step 4: Xanthine <=> Urate. Reaction R02103 or R02107. No gene is listed for this step.

GDP-DDmanHep biosynthesis, sedoheptulose-7P => GDP-DDmanHep (module M01028, partly present):
Step 1: Sedoheptulose 7-phosphate <=> D-glycero-alpha-D-manno-Heptose 7-phosphate (R09769, EC 5.3.1.28). Catalysed by D-sedoheptulose 7-phosphate isomerase: OM33_06540.
Step 2: D-glycero-alpha-D-manno-Heptose 7-phosphate <=> D-glycero-alpha-D-manno-Heptose 1,7-bisphosphate. Reaction R09770. No gene is listed for this step.
Step 3: D-glycero-alpha-D-manno-Heptose 1,7-bisphosphate <=> D-glycero-alpha-D-manno-Heptose 1-phosphate. D-glycero-alpha-D-manno-Heptose 1,7-bisphosphate + H2O <=> D-glycero-alpha-D-manno-Heptose 1-phosphate + Orthophosphate (R09771, EC 3.1.3.83). Catalysed by D-glycero-D-manno-heptose 1,7-bisphosphate phosphatase: OM33_06560.
Step 4: D-glycero-alpha-D-manno-Heptose 1-phosphate <=> GDP-D-glycero-alpha-D-manno-heptose. Reaction R09772. No gene is listed for this step.

Further reactions:
  3-Hydroxypropionyl-CoA <=> Propenoyl-CoA. 3-Hydroxypropionyl-CoA <=> Propenoyl-CoA + H2O (R03045, EC 4.2.1.17). Catalysed by 3-hydroxyacyl-CoA dehydrogenase / enoyl-CoA hydratase / 3-hydroxybutyryl-CoA epimerase: fadJ; 3-hydroxyacyl-CoA dehydrogenase / enoyl-CoA hydratase / 3-hydroxybutyryl-CoA epimerase / enoyl-CoA isomerase: fadB.
  Propenoyl-CoA <=> Propanoyl-CoA. Propanoyl-CoA + NADP+ <=> Propenoyl-CoA + NADPH + H+ (R00919, EC 1.3.1.-). Catalysed by acrylyl-CoA reductase (NADPH): OM33_16720.
  7,9,12-Octaketide intermediate 3 <=> Octaketide bicyclic intermediate. 7,9,12-Octaketide intermediate 3 <=> Octaketide bicyclic intermediate + H2O (R09305, EC 4.-.-.-). Catalysed by cyclase: OM33_03600.
  3-Oxo-OPC8-CoA <=> OPC6-CoA. OPC6-CoA + Acetyl-CoA <=> CoA + 3-Oxo-OPC8-CoA (R07891, EC 2.3.1.16). Catalysed by acetyl-CoA acyltransferase: fadA, OM33_07310.
  3-Oxo-OPC6-CoA <=> OPC4-CoA. OPC4-CoA + Acetyl-CoA <=> CoA + 3-Oxo-OPC6-CoA (R07895, EC 2.3.1.16). Catalysed by acetyl-CoA acyltransferase: fadA, OM33_07310.
  3-Oxo-OPC4-CoA <=> (+)-7-Isojasmonic acid CoA. (+)-7-Isojasmonic acid CoA + Acetyl-CoA <=> CoA + 3-Oxo-OPC4-CoA (R07899, EC 2.3.1.16). Catalysed by acetyl-CoA acyltransferase: fadA, OM33_07310.
  Acetoacetyl-CoA <=> (R)-3-Hydroxybutanoyl-CoA. (R)-3-Hydroxybutanoyl-CoA + NADP+ <=> Acetoacetyl-CoA + NADPH + H+ (R01977, EC 1.1.1.36). Catalysed by acetoacetyl-CoA reductase: OM33_20845.
  2-Oxoglutarate <=> L-Glutamate. L-Glutamate + NADP+ + H2O <=> 2-Oxoglutarate + Ammonia + NADPH + H+ (R00248, EC 1.4.1.13, 1.4.1.4). Catalysed by glutamate dehydrogenase (NADP+): OM33_19695; glutamate synthase (NADPH) large chain: gltB (OM33_09235); glutamate synthase (NADPH) small chain: OM33_09240.
  trans-Anhydromevalonate 5-phosphate <=> Isopentenyl phosphate. trans-Anhydromevalonate 5-phosphate <=> Isopentenyl phosphate + CO2 (R12895, EC 4.1.1.126). Catalysed by flavin prenyltransferase: OM33_00345.
  5-Oxopentanoate <=> Glutarate. 5-Oxopentanoate + NAD+ + H2O <=> Glutarate + NADH + H+ (R02401, EC 1.2.1.20). Catalysed by succinate-semialdehyde dehydrogenase / glutarate-semialdehyde dehydrogenase: gabD (OM33_00960).
  1,4-Dihydroxy-2-naphthoyl-CoA <=> 1,4-Dihydroxy-2-naphthoate. 1,4-Dihydroxy-2-naphthoyl-CoA + H2O <=> 1,4-Dihydroxy-2-naphthoate + CoA (R07262, EC 3.1.2.28). Catalysed by 1,4-dihydroxy-2-naphthoyl-CoA hydrolase: OM33_03995.
  L-Lysine <=> D-Lysine (R00460, EC 5.1.1.10). Catalysed by amino-acid racemase: OM33_21520.
  (R)-2-Hydroxyglutarate <=> 2-Oxoglutarate (R13036, EC 1.1.-.-). Catalysed by (R)-2-hydroxyglutarate dehydrogenase: OM33_18995.
  2-Phosphoglycolate <=> Glycolate. 2-Phosphoglycolate + H2O <=> Glycolate + Orthophosphate (R01334, EC 3.1.3.18). Catalysed by phosphoglycolate phosphatase: OM33_11420.
  Hydroxypyruvate <=> D-Glycerate. D-Glycerate + NADP+ <=> Hydroxypyruvate + NADPH + H+ (R01392, EC 1.1.1.79, 1.1.1.81). Catalysed by glyoxylate/hydroxypyruvate reductase: OM33_07440.
  Uridine <=> alpha-D-Ribose 1-phosphate. Uridine + Orthophosphate <=> Uracil + alpha-D-Ribose 1-phosphate (R01876, EC 2.4.2.3). Catalysed by uridine phosphorylase: OM33_18325.
  1,4-Dihydroxy-2-naphthoate + all-trans-Polyprenyl diphosphate <=> Demethylmenaquinol. all-trans-Polyprenyl diphosphate + 1,4-Dihydroxy-2-naphthoate <=> Demethylmenaquinol + Diphosphate + CO2 (R10757, EC 2.5.1.74). Catalysed by 1,4-dihydroxy-2-naphthoate polyprenyltransferase: OM33_03065.
  Demethylmenaquinol <=> Menaquinol. Demethylmenaquinol + S-Adenosyl-L-methionine <=> Menaquinol + S-Adenosyl-L-homocysteine (R09736, EC 2.1.1.163). Catalysed by demethylmenaquinone methyltransferase / 2-methoxy-6-polyprenyl-1,4-benzoquinol methylase: ubiE.
  5-Carboxy-2-pentenoyl-CoA <=> (3S)-3-Hydroxyadipyl-CoA. 5-Carboxy-2-pentenoyl-CoA + H2O <=> (3S)-3-Hydroxyadipyl-CoA (R06942, EC 4.2.1.17). Catalysed by 3-hydroxyacyl-CoA dehydrogenase / enoyl-CoA hydratase / 3-hydroxybutyryl-CoA epimerase: fadJ; 3-hydroxyacyl-CoA dehydrogenase / enoyl-CoA hydratase / 3-hydroxybutyryl-CoA epimerase / enoyl-CoA isomerase: fadB.
  (3S)-3-Hydroxyadipyl-CoA <=> 3-Oxoadipyl-CoA. (3S)-3-Hydroxyadipyl-CoA + NAD+ <=> 3-Oxoadipyl-CoA + NADH + H+ (R06941, EC 1.1.1.35). Catalysed by 3-hydroxyacyl-CoA dehydrogenase / enoyl-CoA hydratase / 3-hydroxybutyryl-CoA epimerase: fadJ; 3-hydroxyacyl-CoA dehydrogenase / enoyl-CoA hydratase / 3-hydroxybutyryl-CoA epimerase / enoyl-CoA isomerase: fadB.
  3-Oxoadipyl-CoA <=> Succinyl-CoA. Succinyl-CoA + Acetyl-CoA <=> CoA + 3-Oxoadipyl-CoA (R00829, EC 2.3.1.16). Catalysed by acetyl-CoA acyltransferase: fadA, OM33_07310.
  Coproporphyrin III <=> Fe-coproporphyrin III. Fe-coproporphyrin III + 2 H+ <=> Coproporphyrin III + Fe2+ (R11329, EC 4.99.1.9). Catalysed by protoporphyrin/coproporphyrin ferrochelatase: hemH.
  D-Mannose 6-phosphate <=> D-Mannose 1-phosphate (R01818, EC 5.4.2.8). Catalysed by phosphomannomutase: OM33_05095.
  Oxaloacetate <=> L-Aspartate. L-Aspartate + 2-Oxoglutarate <=> Oxaloacetate + L-Glutamate (R00355, EC 2.6.1.1). Catalysed by aspartate aminotransferase: OM33_07655.
  Pyruvate <=> L-Alanine. L-Alanine + 2-Oxoglutarate <=> Pyruvate + L-Glutamate (R00258, EC 2.6.1.2). Catalysed by alanine-synthesizing transaminase: OM33_09655.
  N-Acetyl-L-citrulline <=> L-Citrulline. N-Acetyl-L-citrulline + H2O <=> Acetate + L-Citrulline (R09107, EC 3.5.1.16). Catalysed by acetylornithine deacetylase: OM33_06465.
  Anthraniloyl-CoA <=> 2-Methylquinolin-4-ol. Anthraniloyl-CoA + 2 Malonyl-CoA <=> 2-Methylquinolin-4-ol + 3 CO2 + 3 CoA (R12049, EC 2.3.1.-). Catalysed by acyl carrier protein: OM33_11385, OM33_19600, OM33_19605.
  Indoleglycerol phosphate <=> Indole. Indoleglycerol phosphate <=> Indole + D-Glyceraldehyde 3-phosphate (R02340, EC 4.2.1.20). Catalysed by tryptophan synthase alpha chain: OM33_09430; tryptophan synthase beta chain: OM33_09435.
  Acetate <=> Acetyl-CoA. ATP + Acetate + CoA <=> AMP + Diphosphate + Acetyl-CoA (R00235, EC 6.2.1.1). Catalysed by acetyl-CoA synthetase: OM33_06380.
  L-Gulonate <=> L-Gulono-1,4-lactone. L-Gulono-1,4-lactone + H2O <=> L-Gulonate (R02933, EC 3.1.1.17). Catalysed by gluconolactonase: OM33_20310.
  2-Dehydro-3-deoxy-D-gluconate <=> 2-Dehydro-3-deoxy-6-phospho-D-gluconate. ATP + 2-Dehydro-3-deoxy-D-gluconate <=> ADP + 2-Dehydro-3-deoxy-6-phospho-D-gluconate (R01541, EC 2.7.1.45). Catalysed by 2-dehydro-3-deoxygluconokinase: OM33_20320.
  Thiamin monophosphate <=> Thiamine. Thiamin monophosphate + H2O <=> Thiamine + Orthophosphate (R02135, EC 3.1.3.1, 3.1.3.100). Catalysed by alkaline phosphatase: OM33_13785, OM33_18755; ribosome biogenesis GTPase / thiamine phosphate phosphatase: OM33_05320, OM33_17950.
  UDP-N-acetyl-alpha-D-glucosamine <=> UDP-2-acetamido-2,6-dideoxy-beta-L-arabino-hexos-4-ulose. UDP-N-acetyl-alpha-D-glucosamine <=> UDP-2-acetamido-2,6-dideoxy-beta-L-arabino-hexos-4-ulose + H2O (R09697, EC 4.2.1.115). Catalysed by UDP-N-acetylglucosamine 4,6-dehydratase: OM33_07205.
  UDP-N-acetyl-alpha-D-glucosamine <=> UDP-2-acetamido-4-dehydro-2,6-dideoxyglucose. UDP-N-acetyl-alpha-D-glucosamine <=> UDP-2-acetamido-4-dehydro-2,6-dideoxyglucose + H2O (R10266, EC 4.2.1.135). Catalysed by UDP-N-acetylglucosamine 4,6-dehydratase: OM33_05075.
  Starch <=> Maltodextrin. Starch + n H2O <=> (n+1) Maltodextrin (R11261, EC 3.2.1.68). Catalysed by isoamylase: OM33_16320.
  L-Threonine <=> 2-Oxobutanoate. L-Threonine <=> 2-Oxobutanoate + Ammonia (R00996, EC 4.3.1.19). Catalysed by threonine dehydratase: OM33_01710.
  (Gal)1 (GlcNAc)2 (S)1 <=> (Gal)1 (GlcNAc)1 (S)1. G13074 + H2O <=> G01391 + N-Acetyl-D-glucosamine (R07809, EC 3.2.1.52). Catalysed by hexosaminidase: OM33_01600, OM33_20315, OM33_20645.
  (Gal)1 (GlcNAc)2 (S)2 <=> (Gal)1 (GlcNAc)1 (S)1. G13073 + H2O <=> G01391 + N-Acetyl-D-glucosamine 6-sulfate (R07810, EC 3.2.1.52). Catalysed by hexosaminidase: OM33_01600, OM33_20315, OM33_20645.
  S-Adenosyl-L-homocysteine <=> S-Ribosyl-L-homocysteine. S-Adenosyl-L-homocysteine + H2O <=> S-Ribosyl-L-homocysteine + Adenine (R00194, EC 3.2.2.9). Catalysed by adenosylhomocysteine nucleosidase: OM33_13265.
  L-Tryptophan <=> 7-Chloro-L-tryptophan. L-Tryptophan + FADH2 + Cl- + Oxygen + H+ <=> 7-Chloro-L-tryptophan + FAD + 2 H2O (R09570, EC 1.14.19.9). Catalysed by tryptophan 7-halogenase: OM33_09560, OM33_09825, OM33_16010, OM33_20355, OM33_20360.
  Ammonia <=> L-Glutamine. ATP + L-Glutamate + Ammonia <=> ADP + Orthophosphate + L-Glutamine (R00253, EC 6.3.1.2). Catalysed by glutamine synthetase: glnA (OM33_01790).
  (2R)-3-Sulfolactate <=> 3-Sulfopyruvate. (2R)-3-Sulfolactate + NAD+ <=> 3-Sulfopyruvate + NADH + H+ (R07136, EC 1.1.1.37). Catalysed by malate dehydrogenase: OM33_13805.
  3-Oxopropanoate <=> Acetyl-CoA. 3-Oxopropanoate + CoA + NAD+ <=> Acetyl-CoA + CO2 + NADH + H+ (R00705, EC 1.2.1.18, 1.2.1.27). Catalysed by malonate-semialdehyde dehydrogenase (acetylating) / methylmalonate-semialdehyde dehydrogenase: OM33_10725.
  3-Oxopropanoate <=> Acetyl-CoA. 3-Oxopropanoate + CoA + NADP+ <=> Acetyl-CoA + CO2 + NADPH + H+ (R00706, EC 1.2.1.18). Catalysed by malonate-semialdehyde dehydrogenase (acetylating) / methylmalonate-semialdehyde dehydrogenase: OM33_10725.
  O-Phospho-L-homoserine <=> L-Threonine. O-Phospho-L-homoserine + H2O <=> L-Threonine + Orthophosphate (R01466, EC 4.2.3.1). Catalysed by threonine synthase: OM33_06680.
